One subsystem of Path2Models BMID000000141907, a genome-scale metabolic model of Caldilinea aerophila (strain DSM 14535 / JCM 11387 / NBRC 104270 / STL-6-O1): 29 reactions and 55 genes.
The model assigns no subsystems; reactions are grouped by the KEGG pathway of their KEGG reaction, so a group may be only a fragment of its pathway. Arrows are two-way because the pipeline did not curate directions.

reaction | equation | compartment | EC | gene rule | PMID
Succinate:CoA ligase (ADP-forming) | ADP + phosphate + succinyl-CoA(5-) <=> CoA + succinate(2-) + ATP | intracellular | 6.2.1.4, 6.2.1.5 | CLDAP_18010 or CLDAP_18020 | -
Succinate:(acceptor) oxidoreductase | H(+) + succinate(2-) + FAD <=> H(+) + FADH2 + fumarate(2-) | intracellular | 1.3.5.1, 1.3.99.1 | CLDAP_30830 or CLDAP_30840 or CLDAP_30850 | -
(S)-malate hydro-lyase (fumarate-forming) | H2O + fumarate(2-) <=> (S)-malate | intracellular | 4.2.1.2 | CLDAP_04390 | -
(S)-malate:NAD+ oxidoreductase | H(+) + NADH(2-) + oxaloacetate <=> NAD(+) + (S)-malate | intracellular | 1.1.1.299, 1.1.1.37, 1.1.1.38 | CLDAP_38950 | -
succinyl-CoA:malate CoA-transferase | succinyl-CoA(5-) + (S)-malate <=> (S)-malyl-CoA + succinate(2-) | intracellular | 2.8.3.- | CLDAP_18010 or CLDAP_18020 | -
(S)-3-Hydroxybutanoyl-CoA:NAD+ oxidoreductase | H(+) + NADH(2-) + acetoacetyl-CoA(4-) <=> (S)-3-hydroxybutanoyl-CoA(4-) + NAD(+) | intracellular | 1.1.1.157, 1.1.1.211, 1.1.1.35 | CLDAP_10720 | -
(S)-3-Hydroxybutanoyl-CoA hydro-lyase | H2O + crotonoyl-CoA(4-) <=> (S)-3-hydroxybutanoyl-CoA(4-) | intracellular | 4.2.1.-, 4.2.1.116, 4.2.1.17, 4.2.1.55 | CLDAP_07100 | -
isocitrate hydro-lyase (cis-aconitate-forming) | H2O + cis-aconitate(3-) <=> isocitrate(3-) | intracellular | 4.2.1.3 | CLDAP_39780 | -
Isocitrate:NADP+ oxidoreductase (decarboxylating) | CO(2) + 2-oxoglutarate + NADPH <=> NADP(+) + isocitrate(3-) | intracellular | 1.1.1.42 | CLDAP_37080 | -
3-oxopropanoate:NADP+ oxidoreductase (CoA-malonylating) | H(+) + malonyl-CoA(5-) + NADPH <=> CoA + 3-oxopropanoate + NADP(+) | intracellular | 1.2.1.-, 1.2.1.18, 1.2.1.75 | CLDAP_26230 | -
5,10-methylenetetrahydrofolate:NADP+ oxidoreductase | (6R)-5,10-methylenetetrahydrofolate + NADP(+) <=> (6R)-5,10-methenyltetrahydrofolate + NADPH | intracellular | 1.5.1.5 | CLDAP_02290 or CLDAP_24240 | -
5,10-Methenyltetrahydrofolate 5-hydrolase (decyclizing) | H2O + (6R)-5,10-methenyltetrahydrofolate <=> H(+) + 10-formyltetrahydrofolate(2-) | intracellular | 3.5.4.9, 6.3.4.3 | CLDAP_02290 or CLDAP_24240 | -
Formate:tetrahydrofolate ligase (ADP-forming) | ATP + formate + (6S)-5,6,7,8-tetrahydrofolate <=> 10-formyltetrahydrofolate(2-) + ADP + phosphate | intracellular | 3.5.4.9, 6.3.4.3 | CLDAP_24240 or CLDAP_11210 or CLDAP_13920 | -
formate:NADP+ oxidoreductase | formate + NADP(+) <=> CO(2) + NADPH | intracellular | 1.2.1.2, 1.2.1.43 | CLDAP_06400 | -
2-oxoglutarate:ferredoxin oxidoreductase (decarboxylating) | 2 H(+) + CO(2) + 2 reduced ferredoxin + succinyl-CoA(5-) <=> CoA + 2 oxidized ferredoxin + 2-oxoglutarate | intracellular | 1.2.7.3 | CLDAP_24550 or CLDAP_24560 or CLDAP_25790 or CLDAP_25800 or CLDAP_25810 or CLDAP_25820 or CLDAP_39190 or CLDAP_39200 | -
carbon-monoxide,water:ferredoxin oxidoreductase | CO(2) + reduced ferredoxin <=> oxidized ferredoxin + H2O + carbon monoxide(1+) | intracellular | 1.2.7.4 | CLDAP_06500 | -
pyruvate:ferredoxin 2-oxidoreductase (CoA-acetylating) | H(+) + CO(2) + reduced ferredoxin + acetyl-CoA(4-) <=> CoA + oxidized ferredoxin + pyruvate | intracellular | 1.2.7.-, 1.2.7.1 | CLDAP_01830 or CLDAP_15960 or CLDAP_19210 or CLDAP_29450 or CLDAP_29460 or CLDAP_29470 or CLDAP_34860 or CLDAP_39200 or CLDAP_36890 | -
ATP:pyruvate,phosphate phosphotransferase | pyruvate + ATP + phosphate <=> H(+) + diphosphate(3-) + AMP + phosphoenolpyruvate | intracellular | 2.7.9.1 | CLDAP_28400 | -
phosphate:oxaloacetate carboxy-lyase (adding phosphate;phosphoenolpyruvate-forming) | H(+) + oxaloacetate + phosphate <=> CO(2) + H2O + phosphoenolpyruvate | intracellular | 4.1.1.31 | CLDAP_31290 or CLDAP_06210 or CLDAP_21030 | -
ATP:pyruvate,water phosphotransferase | H2O + pyruvate + ATP <=> 2 H(+) + AMP + phosphoenolpyruvate + phosphate | intracellular | 2.7.9.2 | CLDAP_12240 or CLDAP_17460 or CLDAP_02900 | -
Acetate:CoA ligase (AMP-forming) | diphosphate(3-) + AMP + acetyl-CoA(4-) <=> CoA + acetate + ATP | intracellular | 6.2.1.1 | CLDAP_10120 or CLDAP_10130 or CLDAP_19190 or CLDAP_25010 | -
citrate hydro-lyase (cis-aconitate-forming) | H2O + cis-aconitate(3-) <=> citrate | intracellular | 4.2.1.3, 4.2.1.4 | CLDAP_39780 | -
acetyl-CoA:oxaloacetate C-acetyltransferase [(pro-S)-carboxymethyl-forming, ADP-phosphorylating] | CoA + citrate + ATP <=> acetyl-CoA(4-) + oxaloacetate + ADP + phosphate | intracellular | 2.3.3.8, 4.1.3.6 | CLDAP_12250 | -
Acetyl-CoA:acetyl-CoA C-acetyltransferase | CoA + acetoacetyl-CoA(4-) <=> 2 acetyl-CoA(4-) | intracellular | 2.3.1.16, 2.3.1.9 | CLDAP_24690 or CLDAP_27990 or CLDAP_39530 | -
Acetyl-CoA:carbon-dioxide ligase (ADP-forming) | H(+) + malonyl-CoA(5-) + ADP + phosphate <=> acetyl-CoA(4-) + ATP + bicarbonate | intracellular | 6.4.1.2 | CLDAP_21630 | -
Propanoyl-CoA:carbon-dioxide ligase (ADP-forming) | H(+) + (S)-methylmalonyl-CoA(5-) + ADP + phosphate <=> ATP + bicarbonate + propionyl-CoA(4-) | intracellular | 6.4.1.3 | CLDAP_21610 | -
(R)-Methylmalonyl-CoA CoA-carbonylmutase | succinyl-CoA(5-) <=> (R)-methylmalonyl-CoA(5-) | intracellular | 5.4.99.2 | CLDAP_14980 or CLDAP_17630 or CLDAP_17870 | -
Methylmalonyl-CoA epimerase | (R)-methylmalonyl-CoA(5-) <=> (S)-methylmalonyl-CoA(5-) | intracellular | 5.1.99.1 | CLDAP_02760 | -
3-Hydroxypropionyl-CoA hydro-lyase | H2O + acryloyl-CoA(4-) <=> 3-hydroxypropanoyl-CoA(4-) | intracellular | 4.2.1.116, 4.2.1.17 | CLDAP_07100 | -

Genes: CLDAP_10120, CLDAP_10130, CLDAP_19190, CLDAP_25010, CLDAP_24550, CLDAP_24560, CLDAP_25790, CLDAP_25800, CLDAP_25810, CLDAP_25820, CLDAP_39190, CLDAP_39200, CLDAP_18010, CLDAP_18020, CLDAP_04390, CLDAP_39780, CLDAP_38950, CLDAP_10720, CLDAP_07100, CLDAP_24690, CLDAP_27990, CLDAP_39530, CLDAP_21630, CLDAP_14980, CLDAP_17630, CLDAP_17870, CLDAP_02760, CLDAP_21610, CLDAP_37080, CLDAP_31290, CLDAP_06210, CLDAP_21030, CLDAP_28400, CLDAP_12240, CLDAP_17460, CLDAP_02900, CLDAP_26230, CLDAP_30830, CLDAP_30840, CLDAP_30850, CLDAP_02290, CLDAP_24240, CLDAP_11210, CLDAP_13920, CLDAP_06500, CLDAP_01830, CLDAP_15960, CLDAP_19210, CLDAP_29450, CLDAP_29460, CLDAP_29470, CLDAP_34860, CLDAP_36890, CLDAP_12250, CLDAP_06400

Subsystem: Carbon fixation pathways in prokaryotes